One subsystem of bin85.mdl (vicru93/Community-scale-metabolic-modelling-in-AD), a genome-scale metabolic model of an organism or community that the file does not name: 7 reactions and 8 genes.
The model file names no subsystems; reactions are grouped by the subsystem or pathway that their identifiers have in BiGG, VMH, KEGG or MetaCyc, so a group may be only a fragment of its pathway.

reaction | equation | compartment | EC | gene rule | PMID
murein D,D-endopeptidase (murein4px4p) (periplasm) | H2O + two disacharide linked murein units, tetrapeptide corsslinked tetrapeptide (A2pm->D-ala) (middle of chain) <-> two linked disacharide tetrapeptide murein units (uncrosslinked, middle of chain) | cytosol | - | bin85.fa_assembly.RAST.CDS.1854_mRNA and bin85.fa_assembly.RAST.CDS.934 and bin85.fa_assembly.RAST.CDS.934_mRNA and bin85.fa_assembly.RAST.CDS.1854 | -
N-Acetyl-D-glucosamine(anhydrous)N-Acetylmuramyl-tripeptide amidase | H2O + N-Acetyl-D-glucosamine(anhydrous)N-Acetylmuramyl-tripeptide <-> L-alanine-D-glutamate-meso-2,6-diaminoheptanedioate + N-Acetyl-D-glucosamine(anhydrous)N-Acetylmuramic acid | cytosol | - | bin85.fa_assembly.RAST.CDS.530 and bin85.fa_assembly.RAST.CDS.530_mRNA | -
anhydrous-N-Acetylmuramyl-tripeptide amidase | H2O + 1,6-anhydrous-N-Acetylmuramyl-tripeptide <-> L-alanine-D-glutamate-meso-2,6-diaminoheptanedioate + 1,6-anhydrous-N-Acetylmuramate | cytosol | - | bin85.fa_assembly.RAST.CDS.530 and bin85.fa_assembly.RAST.CDS.530_mRNA | -
1,6-anhydrous-N-Acetylmuramate kinase | H2O + ATP + 1,6-anhydrous-N-Acetylmuramate -> ADP + MurNAc 6-phosphate | cytosol | - | (bin85.fa_assembly.RAST.CDS.1306 and bin85.fa_assembly.RAST.CDS.1306_mRNA) or bin85.fa_assembly.RAST.CDS.1306 | -
anhydrous-N-Acetylmuramyl-tetrapeptide amidase | H2O + 1,6-anhydrous-N-Acetylmuramyl-tetrapeptide <-> L-alanine-D-glutamate-meso-2,6-diaminoheptanedioate-D-alanine + 1,6-anhydrous-N-Acetylmuramate | cytosol | - | bin85.fa_assembly.RAST.CDS.530 and bin85.fa_assembly.RAST.CDS.530_mRNA | -
N-Acetyl-D-glucosamine(anhydrous)N-Acetylmuramyl-tetrapeptide amidase | H2O + N-Acetyl-D-glucosamine(anhydrous)N-Acetylmuramyl-tetrapeptide <-> L-alanine-D-glutamate-meso-2,6-diaminoheptanedioate-D-alanine + N-Acetyl-D-glucosamine(anhydrous)N-Acetylmuramic acid | cytosol | - | bin85.fa_assembly.RAST.CDS.530 and bin85.fa_assembly.RAST.CDS.530_mRNA | -
murein D,D-endopeptidase (murein4px4px4p) (periplasm) | H2O + three disacharide linked murein units (tetrapeptide crosslinked tetrapeptide (A2pm->D-ala) & tetrapeptide corsslinked tetrapeptide (A2pm->D-ala)) (middle of chain) <-> three disacharide linked murein units (tetrapeptide crosslinked tetrapeptide (A2pm->D-ala), one uncrosslinked tetrapaptide) (middle of chain) | cytosol | - | bin85.fa_assembly.RAST.CDS.1854_mRNA and bin85.fa_assembly.RAST.CDS.934 and bin85.fa_assembly.RAST.CDS.934_mRNA and bin85.fa_assembly.RAST.CDS.1854 | -

Genes: bin85.fa_assembly.RAST.CDS.1854_mRNA, bin85.fa_assembly.RAST.CDS.934, bin85.fa_assembly.RAST.CDS.934_mRNA, bin85.fa_assembly.RAST.CDS.1854, bin85.fa_assembly.RAST.CDS.1306, bin85.fa_assembly.RAST.CDS.1306_mRNA, bin85.fa_assembly.RAST.CDS.530, bin85.fa_assembly.RAST.CDS.530_mRNA

Subsystem: Murein Recycling